adenosine nucleotides degradation II in an organism or community that the file does not name
Subsystem of B_producta (DriesClose/Validation-PaRMMoSaHN), a genome-scale metabolic model of an organism or community that the file does not name. It holds 30 reactions and 15 genes.

reaction | equation | compartment | EC | gene rule | PMID
rxn00132_c0: Adenosine 5'-monophosphate phosphohydrolase | H2O + AMP → Phosphate + Adenosine | cytosol | 3.1.3.5 | OCPOBL_11920 | -
rxn01137_c0: Adenosine aminohydrolase | H2O + H+ + Adenosine → NH3 + Inosine | cytosol | 3.5.4.4 | OCPOBL_11065 or OCPOBL_15875 | -
rxn01358_c0: inosine:phosphate alpha-D-ribosyltransferase | Phosphate + Inosine ⇌ Ribose 1-phosphate + HYXN | cytosol | 2.4.2.1 | OCPOBL_05455 or OCPOBL_14015 or OCPOBL_15865 | -
rxn01297_c0: hypoxanthine:NAD+ oxidoreductase | H2O + NAD + HYXN ⇌ H+ + NADH + XAN | cytosol | 1.17.1.4, 1.1.1.204 | (OCPOBL_03410 or OCPOBL_11555 or OCPOBL_11565 or OCPOBL_16630 or OCPOBL_23970 or OCPOBL_26875 or OCPOBL_26880 or OCPOBL_28685) and OCPOBL_03415 | -
rxn01522_c0: xanthine:NAD+ oxidoreductase | H2O + NAD + XAN ⇌ H+ + NADH + Urate | cytosol | 1.17.1.4, 1.1.1.204 | (OCPOBL_03410 or OCPOBL_11555 or OCPOBL_16630 or OCPOBL_23970 or OCPOBL_26875 or OCPOBL_28685) and OCPOBL_03415 | -
rxn01985_c0: Deoxyinosine:orthophosphate ribosyltransferase | Phosphate + Deoxyinosine ⇌ HYXN + deoxyribose-1-phosphate | cytosol | 2.4.2.1 | OCPOBL_05455 or OCPOBL_14015 or OCPOBL_15865 | -
rxn01446_c0: Deoxyguanosine:orthophosphate ribosyltransferase | Phosphate + Deoxyguanosine ⇌ Guanine + deoxyribose-1-phosphate | cytosol | 2.4.2.1 | OCPOBL_05455 or OCPOBL_14015 or OCPOBL_15865 | -
rxn01548_c0: guanosine:phosphate alpha-D-ribosyltransferase | Phosphate + Guanosine ⇌ Ribose 1-phosphate + Guanine | cytosol | 2.4.2.1 | OCPOBL_05455 or OCPOBL_14015 or OCPOBL_15865 | -
rxn01138_c0: Adenosine:phosphate alpha-D-ribosyltransferase | Phosphate + Adenosine ⇌ Adenine + Ribose 1-phosphate | cytosol | 2.4.2.1 | OCPOBL_05455 or OCPOBL_14015 or OCPOBL_15865 | -
rxn01859_c0: Deoxyadenosine:orthophosphate ribosyltransferase | Phosphate + Deoxyadenosine ⇌ Adenine + deoxyribose-1-phosphate | cytosol | 2.4.2.1 | OCPOBL_05455 or OCPOBL_14015 or OCPOBL_15865 | -
rxn01799_c0: deoxyuridine:orthophosphate 2-deoxy-D-ribosyltransferase | Phosphate + Deoxyuridine ⇌ Uracil + deoxyribose-1-phosphate | cytosol | 2.4.2.1 | OCPOBL_05455 or OCPOBL_14015 or OCPOBL_15865 | -
rxn01684_c0: purine-nucleoside:phosphate ribosyltransferase | Phosphate + Nebularine ⇌ Ribose 1-phosphate + Purine | cytosol | 2.4.2.1 | OCPOBL_05455 or OCPOBL_14015 or OCPOBL_15865 | -
rxn00363_c0: Cytidine-5'-monophosphate phosphohydrolase | H2O + CMP → Phosphate + Cytidine | cytosol | 3.1.3.5 | OCPOBL_11920 | -
rxn00708_c0: Uridine 5'-monophosphate phosphohydrolase | H2O + UMP → Phosphate + Uridine | cytosol | 3.1.3.5 | OCPOBL_11920 | -
rxn00831_c0: Inosine 5'-monophosphate phosphohydrolase | H2O + IMP → Phosphate + Inosine | cytosol | 3.1.3.5 | OCPOBL_11920 | -
rxn00913_c0: Guanosine 5'-monophosphate phosphohydrolase | H2O + GMP → Phosphate + Guanosine | cytosol | 3.1.3.5 | OCPOBL_11920 | -
rxn01145_c0: Thymidylate 5'-phosphohydrolase | H2O + dTMP → Phosphate + Thymidine | cytosol | 3.1.3.5 | OCPOBL_11920 | -
rxn01218_c0: 2'-Deoxycytidine 5'-monophosphate phosphohydrolase | H2O + dCMP → Phosphate + Deoxycytidine | cytosol | 3.1.3.5 | OCPOBL_11920 | -
rxn01445_c0: 2'-Deoxyguanosine 5'-monophosphate phosphohydrolase | H2O + dGMP → Phosphate + Deoxyguanosine | cytosol | 3.1.3.5 | OCPOBL_11920 | -
rxn01507_c0: 2'-Deoxyadenosine 5'-monophosphate phosphohydrolase | H2O + dAMP → Phosphate + Deoxyadenosine | cytosol | 3.1.3.5 | OCPOBL_11920 | -
rxn01858_c0: Deoxyadenosine aminohydrolase | H2O + H+ + Deoxyadenosine → NH3 + Deoxyinosine | cytosol | 3.5.4.4 | OCPOBL_11065 or OCPOBL_15875 | -
rxn01521_c0: 2'-Deoxyuridine 5'-monophosphate phosphohydrolase | H2O + dUMP → Phosphate + Deoxyuridine | cytosol | 3.1.3.5 | OCPOBL_11920 | -
rxn01670_c0: Nicotinamide ribonucleotide phosphohydrolase | H2O + Nicotinamide ribonucleotide → Phosphate + N-Ribosylnicotinamide | cytosol | 3.1.3.5 | OCPOBL_11920 | -
rxn01646_c0: N-Ribosylnicotinamide:orthophosphate ribosyltransferase | Phosphate + N-Ribosylnicotinamide → H+ + Ribose 1-phosphate + Nicotinamide | cytosol | 2.4.2.1 | OCPOBL_05455 or OCPOBL_14015 or OCPOBL_15865 | -
rxn01961_c0: Xanthosine 5'-phosphate phosphohydrolase | H2O + XMP → Phosphate + Xanthosine | cytosol | 3.1.3.5 | OCPOBL_11920 | -
rxn01649_c0: Xanthosine:orthophosphate ribosyltransferase | Phosphate + Xanthosine → Ribose 1-phosphate + XAN | cytosol | 2.4.2.1 | OCPOBL_05455 or OCPOBL_14015 or OCPOBL_15865 | -
rxn02400_c0: Nicotinate D-ribonucleotide phosphohydrolase | H2O + Nicotinate ribonucleotide → Phosphate + Nicotinate D-ribonucleoside | cytosol | 3.1.3.5 | OCPOBL_11920 | -
rxn01647_c0: Nicotinate D-ribonucleoside:orthophosphate ribosyltransferase | Phosphate + Nicotinate D-ribonucleoside → H+ + Ribose 1-phosphate + Niacin | cytosol | 2.4.2.1 | OCPOBL_05455 or OCPOBL_14015 or OCPOBL_15865 | -
rxn05050_c0: 5'-ribonucleotide phosphohydrolase | H2O + 5'-Ribonucleotide → Phosphate + H+ + Ribonucleoside | cytosol | 3.1.3.5 | OCPOBL_11920 | -
rxn09010_c0: 5'-nucleotidase (dIMP) | H2O + dIMP → Phosphate + Deoxyinosine | cytosol | 3.1.3.5 | OCPOBL_11920 | -

Genes: OCPOBL_11920, OCPOBL_11065, OCPOBL_15875, OCPOBL_05455, OCPOBL_14015, OCPOBL_15865, OCPOBL_03410, OCPOBL_11555, OCPOBL_11565, OCPOBL_16630, OCPOBL_23970, OCPOBL_26875, OCPOBL_26880, OCPOBL_28685, OCPOBL_03415